Pyrimidine catabolism in Serratia liquefaciens ATCC 27592
Subsystem of AGORA 1.03 Serratia liquefaciens ATCC 27592, a genome-scale metabolic model of Serratia liquefaciens ATCC 27592. It holds 17 reactions and 12 genes.

1. Cytosine Deaminase, EC 3.5.4.1
   cytosine + H2O + H+ => Ammonium + uracil  (cytosol)
   Genes: g.210587.CDS.4451

2. Pyrimidine-Nucleoside Phosphorylase (Uracil), EC 2.4.2.2, 2.4.2.3
   phosphate + Uridine <=> alpha-D-Ribose 1-phosphate + uracil  (cytosol)
   Genes: g.210587.CDS.260

3. dCTP aminohydrolase (dUMP-forming)
   dCTP + 2 H2O => dUMP + Ammonium + Diphosphate  (cytosol)
   Genes: g.210587.CDS.1145

4. 5-Nucleotidase (dUMP), EC 3.1.3.5, 3.1.3.89
   dUMP + H2O => Deoxyuridine + phosphate  (cytosol)
   Genes: (g.210587.CDS.1165 or g.210587.CDS.3913) or g.210587.CDS.737

5. Dihydropyrimidinase (5, 6-Dihydrouracil), EC 3.5.2.2
   5,6-dihydrouracil + H2O => N-carbamoyl-beta-alaninate + H+  (cytosol)
   Genes: g.210587.CDS.2725

6. B-Ureidopropionase, EC 3.5.1.6
   N-carbamoyl-beta-alaninate + H2O + 2 H+ => beta-alanine + CO2 + Ammonium  (cytosol)
   Genes: g.210587.CDS.2794

7. Dihydropyrimidinase (Dihydrothymine), EC 3.5.2.2
   5,6-dihydrothymine + H2O => 3-Ureidoisobutyrate + H+  (cytosol)
   Genes: g.210587.CDS.2725

8. Beta-Ureidopropionase (D-3-Amino-Isobutanoate Forming)
   3-Ureidoisobutyrate + H2O + 2 H+ => D-3-Amino-isobutanoate + CO2 + Ammonium  (cytosol)
   Genes: g.210587.CDS.2794

9. DUTP Diphosphatase, EC 3.6.1.-, 3.6.1.23, 3.6.1.9
   dUTP + H2O => dUMP + H+ + Diphosphate  (cytosol)
   Genes: g.210587.CDS.4653 or g.210587.CDS.4808

10. 5-Methylcytosine aminohydrolase
   5-Methylcytosine + H2O + H+ => Ammonium + Thymine  (cytosol)
   Genes: g.210587.CDS.4451

11. Thymidine Phosphorylase, EC 2.4.2.2, 2.4.2.4
   phosphate + Thymidine <=> 2-Deoxy-D-ribose 1-phosphate + Thymine  (cytosol)
   Genes: g.210587.CDS.190

12. 5-Nucleotidase (UMP), EC 3.1.3.5
   H2O + UMP => phosphate + Uridine  (cytosol)
   Genes: g.210587.CDS.1165 or g.210587.CDS.3913

13. 5-Nucleotidase (dCMP), EC 3.1.3.5, 3.1.3.89
   dCMP + H2O => Deoxycytidine + phosphate  (cytosol)
   Genes: g.210587.CDS.1165 or g.210587.CDS.3913

14. Deoxycytidine Deaminase, EC 3.5.4.5
   Deoxycytidine + H2O + H+ => Deoxyuridine + Ammonium  (cytosol)
   Genes: g.210587.CDS.1145 or g.210587.CDS.1372

15. 5-Nucleotidase (CMP), EC 3.1.3.5, 3.1.3.91
   CMP + H2O => Cytidine + phosphate  (cytosol)
   Genes: g.210587.CDS.3913 or g.210587.CDS.1165

16. Cytidine Deaminase, EC 3.5.4.5
   Cytidine + H2O + H+ => Ammonium + Uridine  (cytosol)
   Genes: g.210587.CDS.1145 or g.210587.CDS.1372

17. 5-Nucleotidase (dTMP), EC 3.1.3.35, 3.1.3.5, 3.1.3.89
   dTMP + H2O => phosphate + Thymidine  (cytosol)
   Genes: g.210587.CDS.3913 or g.210587.CDS.1165